Biosynthesis of cofactors - Pectobacterium atrosepticum 21A (part 2 of 2)
KEGG pathway pato01240
Organism: Pectobacterium atrosepticum 21A (Prokaryotes > Bacteria > Enterobacteria > Pectobacterium)
Genes are placed on KEGG's reference pathway by orthology. The organism may not use every step.

[Ubiquinone biosynthesis, O2-independent, prokaryotes, chorismate (+ polyprenyl-PP) => ubiquinol (module M00989, complete in this genome)]
7. 2-Methoxy-6-all-trans-polyprenyl-1,4-benzoquinol => 5-Methoxy-2-methyl-3-(all-trans-polyprenyl)benzene-1,4-diol. Reaction R09737 (ubiE), as in step 7 of module M00117.
8. 5-Methoxy-2-methyl-3-(all-trans-polyprenyl)benzene-1,4-diol => 3-Demethylubiquinol. 5-Methoxy-2-methyl-3-(all-trans-polyprenyl)benzene-1,4-diol + Prephenate + Acceptor <=> 3-Demethylubiquinol + Phenylpyruvate + CO2 + Reduced acceptor (R13441, EC 1.97.1.15). Catalysed by 2-(all-trans-polyprenyl)phenol 6-hydroxylase (prephenate) UbiU: yhbU; 2-(all-trans-polyprenyl)phenol 6-hydroxylase (prephenate) UbiV: GZ59_06240.
9. 3-Demethylubiquinol => Ubiquinol. Reaction R12657 (ubiG), as in step 9 of module M00117.

[Pyridoxal phosphate biosynthesis, erythrose-4P => pyridoxal-P (module M00124, complete in this genome)]
1. D-Erythrose 4-phosphate <=> 4-Phospho-D-erythronate. D-Erythrose 4-phosphate + NAD+ + H2O <=> 4-Phospho-D-erythronate + NADH + H+ (R01825, EC 1.2.1.72). Catalysed by D-erythrose 4-phosphate dehydrogenase: epd (GZ59_39120).
2. 4-Phospho-D-erythronate <=> 2-Oxo-3-hydroxy-4-phosphobutanoate. 4-Phospho-D-erythronate + NAD+ <=> 2-Oxo-3-hydroxy-4-phosphobutanoate + NADH + H+ (R04210, EC 1.1.1.290). Catalysed by erythronate-4-phosphate dehydrogenase: pdxB (GZ59_30650).
3. 2-Oxo-3-hydroxy-4-phosphobutanoate <=> O-Phospho-4-hydroxy-L-threonine. O-Phospho-4-hydroxy-L-threonine + 2-Oxoglutarate <=> 2-Oxo-3-hydroxy-4-phosphobutanoate + L-Glutamate (R05085, EC 2.6.1.52). Catalysed by phosphoserine aminotransferase: serC (GZ59_19660).
4. O-Phospho-4-hydroxy-L-threonine => 2-Amino-3-oxo-4-phosphonooxybutyrate. O-Phospho-4-hydroxy-L-threonine + NAD+ <=> 2-Amino-3-oxo-4-phosphonooxybutyrate + NADH + H+ (R05681, EC 1.1.1.262). Catalysed by 4-hydroxythreonine-4-phosphate dehydrogenase: pdxA (GZ59_38570).
5. 2-Amino-3-oxo-4-phosphonooxybutyrate => 3-Amino-2-oxopropyl phosphate. 2-Amino-3-oxo-4-phosphonooxybutyrate <=> 3-Amino-2-oxopropyl phosphate + CO2 (R07406, EC 1.1.1.262). Catalysed by 4-hydroxythreonine-4-phosphate dehydrogenase: pdxA.
6. 3-Amino-2-oxopropyl phosphate => Pyridoxine phosphate. 3-Amino-2-oxopropyl phosphate + 1-Deoxy-D-xylulose 5-phosphate <=> Pyridoxine phosphate + Orthophosphate + 2 H2O (R05838, EC 2.6.99.2). Catalysed by pyridoxine 5-phosphate synthase: pdxJ (GZ59_32910).
7. Pyridoxine phosphate => Pyridoxal phosphate. Pyridoxine phosphate + Oxygen <=> Hydrogen peroxide + Pyridoxal phosphate (R00278, EC 1.4.3.5). Catalysed by pyridoxamine 5'-phosphate oxidase: pdxH (GZ59_26640).

[De novo pyrimidine biosynthesis, glutamine (+ PRPP) => UMP (module M00051, complete in this genome)]
1. L-Glutamine => Carbamoyl phosphate. 2 ATP + L-Glutamine + HCO3- + H2O <=> 2 ADP + Orthophosphate + L-Glutamate + Carbamoyl phosphate (R00575, EC 6.3.5.5). Catalysed by carbamoyl-phosphate synthase large subunit: carB (GZ59_38680); carbamoyl-phosphate synthase small subunit: carA (GZ59_38690).
2. Carbamoyl phosphate => N-Carbamoyl-L-aspartate. Carbamoyl phosphate + L-Aspartate <=> Orthophosphate + N-Carbamoyl-L-aspartate (R01397, EC 2.1.3.2). Catalysed by aspartate carbamoyltransferase catalytic subunit: pyrB (GZ59_04130); aspartate carbamoyltransferase regulatory subunit: pyrI (GZ59_04120).
3. N-Carbamoyl-L-aspartate => (S)-Dihydroorotate. (S)-Dihydroorotate + H2O <=> N-Carbamoyl-L-aspartate (R01993, EC 3.5.2.3). Catalysed by dihydroorotase: pyrC (GZ59_28150).
4. (S)-Dihydroorotate => Orotate. (S)-Dihydroorotate + Quinone <=> Orotate + Hydroquinone (R01868, EC 1.3.5.2). Catalysed by dihydroorotate dehydrogenase: pyrD (GZ59_20270).
5. Orotate + 5-Phospho-alpha-D-ribose 1-diphosphate => Orotidine 5'-phosphate. Orotidine 5'-phosphate + Diphosphate <=> Orotate + 5-Phospho-alpha-D-ribose 1-diphosphate (R01870, EC 2.4.2.10). Catalysed by orotate phosphoribosyltransferase: pyrE (GZ59_01530).
6. Orotidine 5'-phosphate => UMP. Orotidine 5'-phosphate <=> UMP + CO2 (R00965, EC 4.1.1.23). Catalysed by orotidine-5'-phosphate decarboxylase: pyrF (GZ59_26420).

[Pyrimidine ribonucleotide biosynthesis, UMP => UDP/UTP,CDP/CTP (module M00052, complete in this genome)]
1. UMP <=> UDP. ATP + UMP <=> ADP + UDP (R00158, EC 2.7.4.22). Catalysed by uridylate kinase: pyrH (GZ59_10730).
2. UDP <=> UTP. ATP + UDP <=> ADP + UTP (R00156, EC 2.7.4.6). Catalysed by nucleoside-diphosphate kinase: ndk (GZ59_32390).
3. UTP => CTP. ATP + UTP + Ammonia <=> ADP + Orthophosphate + CTP (R00571, EC 6.3.4.2). Catalysed by CTP synthase: pyrG (GZ59_35900). Alternatively: ATP + UTP + L-Glutamine + H2O <=> ADP + Orthophosphate + CTP + L-Glutamate (R00573, EC 6.3.4.2). Catalysed by CTP synthase: pyrG.
4. CTP <=> CDP. ATP + CDP <=> ADP + CTP (R00570, EC 2.7.4.6). Catalysed by nucleoside-diphosphate kinase: ndk.

[NAD biosynthesis, aspartate => quinolinate => NAD (module M00115, complete in this genome)]
1. L-Aspartate => Iminoaspartate. L-Aspartate + Oxygen <=> Iminoaspartate + Hydrogen peroxide (R00481, EC 1.4.3.16). Catalysed by L-aspartate oxidase: nadB (GZ59_33020).
2. Iminoaspartate => Quinolinate. Quinolinate + 2 H2O + Orthophosphate <=> Iminoaspartate + Glycerone phosphate (R04292, EC 2.5.1.72). Catalysed by quinolinate synthase: nadA (GZ59_14140).
3. Quinolinate => Nicotinate D-ribonucleotide. Nicotinate D-ribonucleotide + Diphosphate + CO2 <=> Quinolinate + 5-Phospho-alpha-D-ribose 1-diphosphate (R03348, EC 2.4.2.19). Catalysed by nicotinate-nucleotide pyrophosphorylase (carboxylating): nadC (GZ59_37930).
4. Nicotinate D-ribonucleotide => Deamino-NAD+. ATP + Nicotinate D-ribonucleotide <=> Diphosphate + Deamino-NAD+ (R03005, EC 2.7.7.18). Catalysed by nicotinate-nucleotide adenylyltransferase: GZ59_13330.
5. Deamino-NAD+ => NAD+. ATP + Deamino-NAD+ + Ammonia <=> AMP + Diphosphate + NAD+ (R00189, EC 6.3.1.5). Catalysed by NAD+ synthase: nadE (GZ59_21450).

[Pantothenate biosynthesis, valine/L-aspartate => pantothenate (module M00119, complete in this genome)]
1. L-Valine <=> 3-Methyl-2-oxobutanoic acid. L-Valine + 2-Oxoglutarate <=> 3-Methyl-2-oxobutanoic acid + L-Glutamate (R01214, EC 2.6.1.42). Catalysed by branched-chain amino acid aminotransferase: GZ59_29800, ilvE (GZ59_42910).
2. 3-Methyl-2-oxobutanoic acid => 2-Dehydropantoate. 5,10-Methylenetetrahydrofolate + 3-Methyl-2-oxobutanoic acid + H2O <=> Tetrahydrofolate + 2-Dehydropantoate (R01226, EC 2.1.2.11). Catalysed by 3-methyl-2-oxobutanoate hydroxymethyltransferase: GZ59_33450.
3. 2-Dehydropantoate => (R)-Pantoate. (R)-Pantoate + NADP+ <=> 2-Dehydropantoate + NADPH + H+ (R02472, EC 1.1.1.169). Catalysed by 2-dehydropantoate 2-reductase: panE (GZ59_11640), GZ59_16140.
4. New starting compound: L-Aspartate => beta-Alanine. L-Aspartate <=> beta-Alanine + CO2 (R00489, EC 4.1.1.11). Catalysed by aspartate 1-decarboxylase: panD (GZ59_33470).
5. (R)-Pantoate + beta-Alanine => Pantothenate. ATP + (R)-Pantoate + beta-Alanine <=> AMP + Diphosphate + Pantothenate (R02473, EC 6.3.2.1). Catalysed by pantoate--beta-alanine ligase: panC (GZ59_33460).

[Coenzyme A biosynthesis, pantothenate => CoA (module M00120, complete in this genome)]
1. Pantothenate => D-4'-Phosphopantothenate. ATP + Pantothenate <=> ADP + D-4'-Phosphopantothenate (R03018, EC 2.7.1.33). Catalysed by type I pantothenate kinase: coaA (GZ59_02330).
2. D-4'-Phosphopantothenate => (R)-4'-Phosphopantothenoyl-L-cysteine. CTP + D-4'-Phosphopantothenate + L-Cysteine <=> CMP + Diphosphate + (R)-4'-Phosphopantothenoyl-L-cysteine (R04231, EC 6.3.2.5). Catalysed by phosphopantothenoylcysteine decarboxylase / phosphopantothenate---cysteine ligase: dfp (GZ59_01560).
3. (R)-4'-Phosphopantothenoyl-L-cysteine => Pantetheine 4'-phosphate. (R)-4'-Phosphopantothenoyl-L-cysteine <=> Pantetheine 4'-phosphate + CO2 (R03269, EC 4.1.1.36). Catalysed by phosphopantothenoylcysteine decarboxylase / phosphopantothenate---cysteine ligase: dfp.
4. Pantetheine 4'-phosphate => Dephospho-CoA. ATP + Pantetheine 4'-phosphate <=> Diphosphate + Dephospho-CoA (R03035, EC 2.7.7.3). Catalysed by pantetheine-phosphate adenylyltransferase: GZ59_01620.
5. Dephospho-CoA => CoA. ATP + Dephospho-CoA <=> ADP + CoA (R00130, EC 2.7.1.24). Catalysed by dephospho-CoA kinase: coaE (GZ59_37980).

[Biotin biosynthesis, pimeloyl-ACP/CoA => biotin (module M00123, complete in this genome)]
1. Pimeloyl-[acyl-carrier protein] => 8-Amino-7-oxononanoate. Pimeloyl-[acyl-carrier protein] + L-Alanine <=> 8-Amino-7-oxononanoate + Acyl-carrier protein + CO2 (R10124, EC 2.3.1.47). Catalysed by 8-amino-7-oxononanoate synthase: bioF (GZ59_17350).
2. New starting compound: Pimeloyl-CoA => 8-Amino-7-oxononanoate. Pimeloyl-CoA + L-Alanine <=> 8-Amino-7-oxononanoate + CoA + CO2 (R03210, EC 2.3.1.47). Catalysed by 8-amino-7-oxononanoate synthase: bioF.
3. 8-Amino-7-oxononanoate => 7,8-Diaminononanoate. S-Adenosyl-L-methionine + 8-Amino-7-oxononanoate <=> S-Adenosyl-4-methylthio-2-oxobutanoate + 7,8-Diaminononanoate (R03231, EC 2.6.1.62). Catalysed by adenosylmethionine---8-amino-7-oxononanoate aminotransferase: bioA (GZ59_17330).
4. 7,8-Diaminononanoate => Dethiobiotin. ATP + 7,8-Diaminononanoate + CO2 <=> ADP + Orthophosphate + Dethiobiotin (R03182, EC 6.3.3.3). Catalysed by dethiobiotin synthetase: bioD (GZ59_17370), GZ59_23050.
5. Dethiobiotin => Biotin. Dethiobiotin + Sulfur donor + 2 S-Adenosyl-L-methionine + 2 e- + 2 H+ <=> Biotin + 2 L-Methionine + 2 5'-Deoxyadenosine (R01078, EC 2.8.1.6). Catalysed by biotin synthase: bioB (GZ59_17340).

[Molybdenum cofactor biosynthesis, GTP => molybdenum cofactor (module M00880, complete in this genome)]
1. GTP => (8S)-3',8-Cyclo-7,8-dihydroguanosine 5'-triphosphate. GTP + S-Adenosyl-L-methionine + Reduced acceptor <=> (8S)-3',8-Cyclo-7,8-dihydroguanosine 5'-triphosphate + 5'-Deoxyadenosine + L-Methionine + Acceptor (R09394, EC 4.1.99.22). Catalysed by GTP 3',8-cyclase: moaA (GZ59_17420).
2. (8S)-3',8-Cyclo-7,8-dihydroguanosine 5'-triphosphate => Precursor Z. (8S)-3',8-Cyclo-7,8-dihydroguanosine 5'-triphosphate + H2O <=> Precursor Z + Diphosphate (R11372, EC 4.6.1.17). Catalysed by cyclic pyranopterin monophosphate synthase: GZ59_17440.
3. Precursor Z => Molybdopterin. Precursor Z + 2 Thiocarboxy-[sulfur-carrier protein] <=> Molybdopterin + 2 Sulfur-carrier protein (R09395, EC 2.8.1.12). Catalysed by molybdopterin synthase catalytic subunit: moaE (GZ59_17460).
4. Molybdopterin => Adenylated molybdopterin. ATP + Molybdopterin <=> Diphosphate + Adenylated molybdopterin (R09726, EC 2.7.7.75). Catalysed by molybdopterin adenylyltransferase: moaB (GZ59_17430); molybdopterin adenylyltransferase: mog (GZ59_38840).
5. Adenylated molybdopterin => Molybdoenzyme molybdenum cofactor. Adenylated molybdopterin + Molybdate <=> Molybdoenzyme molybdenum cofactor + AMP + H2O (R09735, EC 2.10.1.1). Catalysed by molybdopterin molybdotransferase: moeA (GZ59_17230).

[Adenine ribonucleotide biosynthesis, IMP => ADP,ATP (module M00049, complete in this genome)]
1. IMP => N6-(1,2-Dicarboxyethyl)-AMP. GTP + IMP + L-Aspartate <=> GDP + Orthophosphate + N6-(1,2-Dicarboxyethyl)-AMP (R01135, EC 6.3.4.4). Catalysed by adenylosuccinate synthase: purA (GZ59_39280).
2. N6-(1,2-Dicarboxyethyl)-AMP => AMP. N6-(1,2-Dicarboxyethyl)-AMP <=> Fumarate + AMP (R01083, EC 4.3.2.2). Catalysed by adenylosuccinate lyase: purB (GZ59_21130), GZ59_42570.
3. AMP => ADP. ATP + AMP <=> 2 ADP (R00127, EC 2.7.4.3). Catalysed by adenylate kinase: adk (GZ59_12100).
4. ADP => ATP. ATP + NDP <=> ADP + Nucleoside triphosphate (R00331, EC 2.7.4.6). Catalysed by nucleoside-diphosphate kinase: ndk.

[Lipoic acid biosynthesis, plants and bacteria, octanoyl-ACP => dihydrolipoyl-E2/H (module M00881, complete in this genome)]
1. Octanoyl-[acp] => [Lipoyl-carrier protein E2]-N6-octanoyl-L-lysine. Octanoyl-[acp] + Lipoyl-carrier protein E2 <=> [Lipoyl-carrier protein E2]-N6-octanoyl-L-lysine + Acyl-carrier protein (R12427, EC 2.3.1.181). Catalysed by lipoyl(octanoyl) transferase: lipB (GZ59_13250).
2. [Lipoyl-carrier protein E2]-N6-octanoyl-L-lysine => Enzyme N6-(dihydrolipoyl)lysine. [Lipoyl-carrier protein E2]-N6-octanoyl-L-lysine + [Fe-S] cluster scaffold protein carrying a [4Fe-4S]2+ cluster + 2 S-Adenosyl-L-methionine + 2 Reduced [2Fe-2S] ferredoxin + 8 H+ <=> Enzyme N6-(dihydrolipoyl)lysine + [Fe-S] cluster scaffold protein + 2 Hydrogen sulfide + 4 Fe2+ + 2 L-Methionine + 2 5'-Deoxyadenosine + 2 Oxidized [2Fe-2S] ferredoxin (R12423, EC 2.8.1.8). Catalysed by lipoyl synthase: lipA (GZ59_13240).
3. From the substrate of step 1: Octanoyl-[acp] => [Glycine cleavage system H]-N6-octanoyl-L-lysine. Octanoyl-[acp] + Glycine cleavage system H <=> [Glycine cleavage system H]-N6-octanoyl-L-lysine + Acyl-carrier protein (R12428, EC 2.3.1.181). Catalysed by lipoyl(octanoyl) transferase: lipB.
4. [Glycine cleavage system H]-N6-octanoyl-L-lysine => Dihydrolipoylprotein. [Glycine cleavage system H]-N6-octanoyl-L-lysine + [Fe-S] cluster scaffold protein carrying a [4Fe-4S]2+ cluster + 2 S-Adenosyl-L-methionine + 2 Reduced [2Fe-2S] ferredoxin + 8 H+ <=> Dihydrolipoylprotein + [Fe-S] cluster scaffold protein + 2 Hydrogen sulfide + 4 Fe2+ + 2 L-Methionine + 2 5'-Deoxyadenosine + 2 Oxidized [2Fe-2S] ferredoxin (R12424, EC 2.8.1.8). Catalysed by lipoyl synthase: lipA.

[Glutathione biosynthesis, glutamate => glutathione (module M00118, complete in this genome)]
1. L-Glutamate => gamma-L-Glutamyl-L-cysteine. ATP + L-Glutamate + L-Cysteine <=> ADP + Orthophosphate + gamma-L-Glutamyl-L-cysteine (R00894, EC 6.3.2.2). Catalysed by glutamate---cysteine ligase: gshA (GZ59_33950).
2. gamma-L-Glutamyl-L-cysteine => Glutathione. ATP + gamma-L-Glutamyl-L-cysteine + Glycine <=> ADP + Orthophosphate + Glutathione (R00497, EC 6.3.2.3). Catalysed by glutathione synthase: gshB (GZ59_39230).

[C1-unit interconversion, prokaryotes (module M00140, partly present)]
1. Tetrahydrofolate => 5,10-Methylenetetrahydrofolate. 5,10-Methylenetetrahydrofolate + Glycine + H2O <=> Tetrahydrofolate + L-Serine (R00945, EC 2.1.2.1). Catalysed by glycine hydroxymethyltransferase: glyA (GZ59_32650), GZ59_41020.
2. 5,10-Methylenetetrahydrofolate <=> 5,10-Methenyltetrahydrofolate. 5,10-Methylenetetrahydrofolate + NADP+ <=> 5,10-Methenyltetrahydrofolate + NADPH (R01220, EC 1.5.1.5). Catalysed by methylenetetrahydrofolate dehydrogenase (NADP+) / methenyltetrahydrofolate cyclohydrolase: folD (GZ59_31590).
3. 5,10-Methenyltetrahydrofolate <=> 10-Formyltetrahydrofolate. 5,10-Methenyltetrahydrofolate + H2O <=> 10-Formyltetrahydrofolate + H+ (R01655, EC 3.5.4.9). Catalysed by methylenetetrahydrofolate dehydrogenase (NADP+) / methenyltetrahydrofolate cyclohydrolase: folD.
4. 10-Formyltetrahydrofolate => Tetrahydrofolate. Reaction R00943. No gene is listed for this step.

[Further reactions]
- Cob(II)yrinate a,c diamide => Adenosyl cobyrinate a,c diamide. 2 ATP + 2 Cob(II)yrinate a,c diamide + [Reduced NADPH---hemoprotein reductase] <=> 2 Triphosphate + 2 Adenosyl cobyrinate a,c diamide + [Oxidized NADPH---hemoprotein reductase] (R12184, EC 2.5.1.17). Catalysed by cob(I)alamin adenosyltransferase: btuR (GZ59_22720).
- Coproporphyrin III => Fe-coproporphyrin III. Fe-coproporphyrin III + 2 H+ <=> Coproporphyrin III + Fe2+ (R11329, EC 4.99.1.9). Catalysed by protoporphyrin/coproporphyrin ferrochelatase: GZ59_12110.
- D-Fructose 6-phosphate => D-Mannose 6-phosphate. D-Mannose 6-phosphate <=> D-Fructose 6-phosphate (R00772, EC 5.3.1.8). Catalysed by mannose-6-phosphate isomerase: manA (GZ59_22990).
- D-Glucose 1-phosphate => UDP-glucose. UTP + D-Glucose 1-phosphate <=> Diphosphate + UDP-glucose (R00289, EC 2.7.7.9). Catalysed by UTP--glucose-1-phosphate uridylyltransferase: galF (GZ59_14820), galU (GZ59_22330).
- UDP-glucose => UDP-glucuronate. UDP-glucose + H2O + 2 NAD+ <=> UDP-glucuronate + 2 NADH + 2 H+ (R00286, EC 1.1.1.22). Catalysed by UDPglucose 6-dehydrogenase: ugd (GZ59_31570).
- Thiamin monophosphate => Thiamine. Thiamin monophosphate + H2O <=> Thiamine + Orthophosphate (R02135, EC 3.1.3.1). Catalysed by alkaline phosphatase: GZ59_41850.
- 8-Amino-7-(carboxyamino)nonanoate => Dethiobiotin. 8-Amino-7-(carboxyamino)nonanoate + ATP <=> Dethiobiotin + ADP + Orthophosphate (R12934, EC 6.3.3.3). Catalysed by dethiobiotin synthetase: bioD, GZ59_23050.
- Chorismate => 4-Amino-4-deoxychorismate. Chorismate + L-Glutamine <=> 4-Amino-4-deoxychorismate + L-Glutamate (R01716, EC 2.6.1.85). Catalysed by para-aminobenzoate synthetase component II: GZ59_41220; para-aminobenzoate synthetase component I: pabB (GZ59_21800).
- 4-Amino-4-deoxychorismate => 4-Aminobenzoate. 4-Amino-4-deoxychorismate <=> 4-Aminobenzoate + Pyruvate (R05553, EC 4.1.3.38). Catalysed by 4-amino-4-deoxychorismate lyase: pabC (GZ59_28010).
- Phylloquinone => Phylloquinol. Phylloquinone + NADH + H+ <=> Phylloquinol + NAD+ (R03816, EC 1.6.5.2). Catalysed by NAD(P)H dehydrogenase (quinone): GZ59_08900; NAD(P)H dehydrogenase (quinone): GZ59_36280; NAD(P)H dehydrogenase (quinone): GZ59_08620, GZ59_45490.
- Heme => Heme O. Heme + H2O + trans,trans-Farnesyl diphosphate <=> Heme O + Diphosphate (R07411, EC 2.5.1.141). Catalysed by heme o synthase: cyoE (GZ59_11670).
- GTP => 7,8-Dihydroneopterin 3'-triphosphate. GTP + H2O <=> 7,8-Dihydroneopterin 3'-triphosphate + Formate (R00424, EC 3.5.4.16). Catalysed by GTP cyclohydrolase IA: folE.
- 7,8-Dihydroneopterin 3'-triphosphate => 6-Pyruvoyltetrahydropterin. 7,8-Dihydroneopterin 3'-triphosphate <=> 6-Pyruvoyltetrahydropterin + Triphosphate (R04286, EC 4.2.3.12). Catalysed by 6-pyruvoyltetrahydropterin/6-carboxytetrahydropterin synthase: GZ59_35750.
- 4-Methyl-5-(2-phosphooxyethyl)thiazole + 4-Amino-5-hydroxymethyl-2-methylpyrimidine diphosphate => Thiamin monophosphate. 4-Amino-5-hydroxymethyl-2-methylpyrimidine diphosphate + 4-Methyl-5-(2-phosphooxyethyl)thiazole <=> Diphosphate + Thiamin monophosphate (R03223, EC 2.5.1.3). Catalysed by thiamine-phosphate pyrophosphorylase: thiE.
- Menaquinone => Menaquinol. Menaquinone + H+ + NADH <=> Menaquinol + NAD+ (R02964, EC 1.6.5.2). Catalysed by NAD(P)H dehydrogenase (quinone): GZ59_08900; NAD(P)H dehydrogenase (quinone): GZ59_36280; NAD(P)H dehydrogenase (quinone): GZ59_08620, GZ59_45490.
- NAD+ => NADP+. ATP + NAD+ <=> ADP + NADP+ (R00104, EC 2.7.1.23). Catalysed by NAD+ kinase: GZ59_07760.
- Dihydrofolate <=> Folate. Dihydrofolate + NAD+ <=> Folate + NADH + H+ (R02235, EC 1.5.1.3). Catalysed by dihydrofolate reductase: folA.
- Folate => Tetrahydrofolate. Tetrahydrofolate + 2 NAD+ <=> Folate + 2 NADH + 2 H+ (R00937, EC 1.5.1.3). Catalysed by dihydrofolate reductase: folA.
- Tetrahydrofolate <=> THF-L-glutamate. ATP + Tetrahydrofolate + L-Glutamate <=> ADP + Orthophosphate + THF-L-glutamate (R00942, EC 6.3.2.17). Catalysed by dihydrofolate synthase / folylpolyglutamate synthase: folC.
- Folate => Tetrahydrofolate. Tetrahydrofolate + 2 NADP+ <=> Folate + 2 NADPH + 2 H+ (R00940, EC 1.5.1.3). Catalysed by dihydrofolate reductase: folA.
- Dihydrofolate <=> Folate. Dihydrofolate + NADP+ <=> Folate + NADPH + H+ (R02236, EC 1.5.1.3). Catalysed by dihydrofolate reductase: folA.
- 4-Amino-5-hydroxymethyl-2-methylpyrimidine => 4-Amino-2-methyl-5-(phosphooxymethyl)pyrimidine. ATP + 4-Amino-5-hydroxymethyl-2-methylpyrimidine <=> ADP + 4-Amino-2-methyl-5-(phosphooxymethyl)pyrimidine (R03471, EC 2.7.1.49). Catalysed by hydroxymethylpyrimidine/phosphomethylpyrimidine kinase: thiD.
- 5-(2-Hydroxyethyl)-4-methylthiazole => 4-Methyl-5-(2-phosphooxyethyl)thiazole. ATP + 5-(2-Hydroxyethyl)-4-methylthiazole <=> ADP + 4-Methyl-5-(2-phosphooxyethyl)thiazole (R04448, EC 2.7.1.50). Catalysed by hydroxyethylthiazole kinase: thiM (GZ59_32080).
- Enzyme N6-(dihydrolipoyl)lysine <=> Enzyme N6-(lipoyl)lysine. Enzyme N6-(dihydrolipoyl)lysine + NAD+ <=> Enzyme N6-(lipoyl)lysine + NADH + H+ (R07618, EC 1.8.1.4). Catalysed by dihydrolipoyl dehydrogenase: lpdA (GZ59_37820).
- Pyridoxal <=> Pyridoxal phosphate. ATP + Pyridoxal <=> ADP + Pyridoxal phosphate (R00174, EC 2.7.1.35). Catalysed by pyridoxine kinase: pdxY (GZ59_26620).
- L-Methionine => S-Adenosyl-L-methionine. Orthophosphate + Diphosphate + S-Adenosyl-L-methionine <=> ATP + L-Methionine + H2O (R00177, EC 2.5.1.6). Catalysed by S-adenosylmethionine synthetase: GZ59_39180.
- Nicotinamide => Nicotinate. Nicotinamide + H2O <=> Nicotinate + Ammonia (R01268, EC 3.5.1.19). Catalysed by nicotinamidase/pyrazinamidase: pncA (GZ59_22170).
- Nicotinate => Nicotinate D-ribonucleotide. Nicotinate D-ribonucleotide + Diphosphate + ADP + Orthophosphate <=> Nicotinate + 5-Phospho-alpha-D-ribose 1-diphosphate + ATP + H2O + H+ (R01724, EC 6.3.4.21). Catalysed by nicotinate phosphoribosyltransferase: pncB (GZ59_20240).
- Cob(I)alamin => Cobamide coenzyme. ATP + Cob(I)alamin <=> Triphosphate + Cobamide coenzyme (R01492, EC 2.5.1.17). Catalysed by cob(I)alamin adenosyltransferase: btuR.
- Pyridoxine <=> Pyridoxine phosphate. ATP + Pyridoxine <=> ADP + Pyridoxine phosphate (R01909, EC 2.7.1.35). Catalysed by pyridoxine kinase: pdxY.
- L-Cysteine => [Enzyme]-S-sulfanylcysteine. [Enzyme]-cysteine + L-Cysteine <=> [Enzyme]-S-sulfanylcysteine + L-Alanine (R07460, EC 2.8.1.7). Catalysed by cysteine desulfurase: nifS (GZ59_29490), iscS (GZ59_32520).
- 7,8-Dihydrobiopterin => Tetrahydrobiopterin. Tetrahydrobiopterin + NADP+ <=> 7,8-Dihydrobiopterin + NADPH + H+ (R11765, EC 1.5.1.3). Catalysed by dihydrofolate reductase: folA.
- THF-polyglutamate <=> THF-polyglutamate. ATP + THF-polyglutamate(n) + L-Glutamate <=> ADP + Orthophosphate + THF-polyglutamate(n+1) (R04241, EC 6.3.2.17). Catalysed by dihydrofolate synthase / folylpolyglutamate synthase: folC.

[Other genes on the map]
- GZ59_06260: Sterol-binding domain protein [K24843]

[Modules complete in this genome]
- Riboflavin biosynthesis, plants and bacteria, GTP => riboflavin/FMN/FAD (M00125)
- Tetrahydrofolate biosynthesis, GTP => THF (M00126)
- Thiamine biosynthesis, prokaryotes, AIR (+ DXP/tyrosine) => TMP/TPP (M00127)
- Adenine ribonucleotide biosynthesis, IMP => ADP,ATP (M00049)
- De novo pyrimidine biosynthesis, glutamine (+ PRPP) => UMP (M00051)
- Pyrimidine ribonucleotide biosynthesis, UMP => UDP/UTP,CDP/CTP (M00052)
- NAD biosynthesis, aspartate => quinolinate => NAD (M00115)
- Menaquinone biosynthesis, chorismate (+ polyprenyl-PP) => menaquinol (M00116)
- Ubiquinone biosynthesis, prokaryotes, chorismate (+ polyprenyl-PP) => ubiquinol (M00117)
- Glutathione biosynthesis, glutamate => glutathione (M00118)
- Pantothenate biosynthesis, valine/L-aspartate => pantothenate (M00119)
- Coenzyme A biosynthesis, pantothenate => CoA (M00120)
- Heme biosynthesis, plants and bacteria, glutamate => heme (M00121)
- Biotin biosynthesis, pimeloyl-ACP/CoA => biotin (M00123)
- Pyridoxal phosphate biosynthesis, erythrose-4P => pyridoxal-P (M00124)
- Pimeloyl-ACP biosynthesis, BioC-BioH pathway, malonyl-ACP => pimeloyl-ACP (M00572)
- Siroheme biosynthesis, glutamyl-tRNA => siroheme (M00846)
- Lipoic acid biosynthesis, plants and bacteria, octanoyl-ACP => dihydrolipoyl-E2/H (M00881)
- Molybdenum cofactor biosynthesis, GTP => molybdenum cofactor (M00880)
- Ubiquinone biosynthesis, O2-independent, prokaryotes, chorismate (+ polyprenyl-PP) => ubiquinol (M00989)
